One subsystem of human (SysBioChalmers/EnzymeConstrained_humanModels), a genome-scale metabolic model of Homo sapiens: 39 reactions and 40 genes.

- 1-pyrroline-5-carboxylate + 2 H2O + NAD+ → glutamate + H+ + NADH in the mitochondria. HMR_3822 (EC 1.5.1.12), encoded by ALDH4A1.
- AKG + H+ + NADH + NH3 ⇌ glutamate + H2O + NAD+ in the mitochondria. HMR_3802 (EC 1.4.1.3), encoded by (GLUD1) or (GLUD2).
- AKG + H+ + NADPH + NH3 ⇌ glutamate + H2O + NADP+ in the mitochondria. HMR_3804 (EC 1.4.1.3), encoded by (GLUD1) or (GLUD2).
- AKG + aspartate ⇌ glutamate + OAA in the mitochondria. HMR_3827 (EC 2.6.1.1), encoded by GOT2.
- AKG + alanine ⇌ glutamate + pyruvate in the mitochondria. HMR_4109 (EC 2.6.1.2), encoded by GPT2.
- 4-aminobutyrate + AKG ⇌ glutamate + succinate semialdehyde in the mitochondria. HMR_4693 (EC 2.6.1.19), encoded by ABAT.
- H2O + NADP+ + succinate semialdehyde → H+ + NADPH + succinate in the mitochondria. HMR_4287 (EC 1.2.1.16), encoded by LDHA.
- H2O + NAD+ + succinate semialdehyde → H+ + NADH + succinate in the mitochondria. HMR_4285 (EC 1.2.1.24, 1.2.1.16), encoded by (ALDH5A1) or (KIAA0319).
- glutamine + pyruvate → 2-oxoglutaramate + alanine in the mitochondria. HMR_4197 (EC 2.6.1.15, 2.6.1.63), encoded by (AADAT) or (KYAT3).
- 2-oxoglutaramate + H2O → AKG + NH3 in the mitochondria. HMR_4115 (EC 3.5.1.3), encoded by NIT2.
- 3-sulfinoalanine + AKG → 3-sulfinylpyruvic acid + glutamate in the mitochondria. HMR_3865 (EC 2.6.1.1, 2.6.1.7), encoded by GOT2.
- AKG + tyrosine → 4-hydroxyphenylpyruvate + glutamate in the mitochondria. HMR_6780 (EC 2.6.1.5, 2.6.1.57, 2.6.1.1), encoded by (GOT2) or (TAT).
- GSSG + H+ + NADPH → 2 GSH + NADP+ in the mitochondria. HMR_3870 (EC 1.8.1.7), encoded by GSR.
- 2 ATP + CO2 + H2O + NH3 → 2 ADP + carbamoyl-phosphate + Pi in the mitochondria. HMR_3873 (EC 6.3.4.16), encoded by CPS1.
- 2 ATP + H+ + HCO3- + NH3 → 2 ADP + carbamoyl-phosphate + Pi in the mitochondria. HMR_8654 (EC 6.3.4.16), encoded by CPS1.
- glutamine + H2O → glutamate + NH3 in the mitochondria. HMR_3892 (EC 3.5.1.2, 3.5.1.38), encoded by GLS.
- GSSG + H+ + NADPH → 2 GSH + NADP+ in the cytosol. HMR_4118 (EC 1.8.1.7), encoded by GSR.
- 5-oxoproline + GSH ⇌ gamma-glutamylglutathione in the cytosol. HMR_6972 (EC 2.3.2.4), encoded by (GGCT) or (GGACT).
- CoA + N-acetyl-L-asparagine ⇌ acetyl-CoA + asparagine in the mitochondria. HMR_6968 (EC 2.3.1.1), encoded by NAGS.
- acetyl-CoA + aspartate → CoA + N-acetyl-L-aspartate in the mitochondria. HMR_8626, no gene assigned.
- asparagine + H2O → aspartate + NH3 in the mitochondria. HMR_3862 (EC 3.4.19.5), encoded by (ASRGL1) or (ASPG).
- H2O + N-acetyl-L-asparagine ⇌ acetate + asparagine in the cytosol. HMR_6969 (EC 3.5.1.15), encoded by (ASPA) or (ACY3).
- asparagine + H2O → aspartate + NH3 in the cytosol. HMR_4172 (EC 3.5.1.1, 3.5.1.38), encoded by (ASRGL1) or (ASPG).
- aspartate + ATP + citrulline → AMP + argininosuccinate + PPi in the cytosol. HMR_3811 (EC 6.3.4.5), encoded by ASS1.
- arginine + fumarate ⇌ argininosuccinate in the cytosol. HMR_3813 (EC 4.3.2.1), encoded by (ASL) or (CRCP).
- AKG + aspartate ⇌ glutamate + OAA in the cytosol. HMR_3829 (EC 2.6.1.1), encoded by (GOT1) or (GOT1L1).
- ATP + glutamate + NH3 → ADP + glutamine + Pi in the cytosol. HMR_3890 (EC 6.3.1.2), encoded by (GLUL) or (LGSN) or (GLULP4).
- glutamine + H2O → glutamate + NH3 in the cytosol. HMR_9802 (EC 3.5.1.2, 3.5.1.38), encoded by GLS2.
- AKG + alanine ⇌ glutamate + pyruvate in the cytosol. HMR_3899 (EC 2.6.1.2), encoded by GPT.
- glutamate → 4-aminobutyrate + CO2 in the cytosol. HMR_4690 (EC 4.1.1.15), encoded by (GAD1) or (GAD2).
- (S)-2-aminobutanoate + AKG ⇌ 2-oxobutyrate + glutamate in the cytosol. HMR_6970 (EC 2.6.1.2), encoded by GPT.
- glutamine + pyruvate → 2-oxoglutaramate + alanine in the cytosol. HMR_4196 (EC 2.6.1.15, 2.6.1.63), encoded by KYAT1.
- 2-oxoglutaramate + H2O → AKG + NH3 in the cytosol. HMR_4114 (EC 3.5.1.3), encoded by NIT2.
- D-alanine ⇌ alanine in the cytosol. HMR_7642, encoded by PLPBP.
- aspartate + ATP + glutamine + H2O → AMP + asparagine + glutamate + PPi in the cytosol. HMR_3903 (EC 6.3.5.4), encoded by ASNS.
- aspartate → fumarate + NH3 in the cytosol. HMR_3831 (EC 4.3.1.1), encoded by FH.
- (S)-2-aminobutanoate + 5-oxoproline ⇌ gamma-L-glutamyl-L-alpha-aminobutyrate in the cytosol. HMR_6971 (EC 2.3.2.4), encoded by (GGCT) or (GGACT).
- D-aspartate + H2O + O2 → H2O2 + NH3 + OAA in the peroxisome. HMR_7641 (EC 1.4.3.1), encoded by DDO.
- H2O + N-acetyl-L-aspartate → acetate + aspartate in the cytosol. HMR_8628 (EC 3.5.1.15), encoded by (ASPA) or (ACY3).

Subsystem: Alanine, aspartate and glutamate metabolism